Nucleotides in an organism or community that the file does not name
Subsystem of SRR9206099.asm1 (Gibbons-Lab/2021_microbiome_course_data), a genome-scale metabolic model of an organism or community that the file does not name. It holds 4 reactions and 2 genes.
The model file names no subsystems; reactions are grouped by the subsystem or pathway that their identifiers have in BiGG, VMH, KEGG or MetaCyc, so a group may be only a fragment of its pathway.

1. Adenylate kinase (d form)
   DAMP + DATP ⇌ 2 DADP  (cytosol)
   Genes: k141_85_8

2. 3'-Phospho-5'-adenylyl sulfate 3'-phosphohydrolase, EC 3.1.3.7
   H2O + 3'-Phosphoadenylyl sulfate → Adenosine 5'-phosphosulfate + Phosphate  (cytosol)
   Genes: k141_140_6

3. Adenylate kinase
   CMP + CTP ⇌ 2 CDP  (cytosol)
   Genes: k141_85_8

4. Adenylate kinase
   CTP + DCMP ⇌ CDP + DCDP  (cytosol)
   Genes: k141_85_8

Genes: k141_85_8, k141_140_6